Lactobacillus plantarum subsp. plantarum NC8 (Tjmoutinho/Lactobacillus): beta-Alanine metabolism
Organism: Lactiplantibacillus plantarum subsp. plantarum NC8
3 reactions and 3 genes.
The model file names no subsystems; reactions are grouped by the subsystem or pathway that their identifiers have in BiGG, VMH, KEGG or MetaCyc, so a group may be only a fragment of its pathway.

1. N-Acetyl-beta-alanine amidohydrolase (rxn00658_c), EC 3.5.1.21
   H2O + N-Acetyl-beta-alanine <-> Acetate + beta-Alanine  (cytosol)
   Genes: 1036177_._3_._peg_._1089

2. beta-alanyl-CoA ammonia-lyase (acryloyl-CoA-forming) (rxn02182_c), EC 4.3.1.6
   beta-Alanyl-CoA <-> NH3 + Acrylyl-CoA  (cytosol)
   Genes: 1036177_._3_._peg_._1274

3. L-aspartate 1-carboxy-lyase (beta-alanine-forming) (rxn00346_c), EC 4.1.1.11, 4.1.1.15
   L-Aspartate + H+ -> CO2 + beta-Alanine  (cytosol)
   Genes: 1036177_._3_._peg_._368